One subsystem of AGORA2 Escherichia coli 2848050, a genome-scale metabolic model of Escherichia coli 2848050, version 2.01: 206 reactions and 71 genes (part 2 of 2).

reaction | equation | compartment | EC | gene rule | PMID
isotetradecanoyl-glycerol-3-phosphate O-acyltransferase | Glycerol 3-phosphate + H+ + fa1coa,Iso-C14:0 CoA Isotetradecanoyl-CoA -> 1-isotetradecanoyl-sn-glycerol 3-phosphate (12-methyl-tridecanoyl, iso-C14) + CoA | cytosol | 2.3.1.15 | (WP_001272796.1 or EC2848050_RS22405) or (EC2848050_RS17295 and EC2848050_RS06065) | -
isotetradecanoyl-1-acylglycerol-3-phosphate O-acyltransferase | 1-isotetradecanoyl-sn-glycerol 3-phosphate (12-methyl-tridecanoyl, iso-C14) + fa1coa,Iso-C14:0 CoA Isotetradecanoyl-CoA -> CoA + H+ + 1,2-diisotetradecanoyl-sn-glycerol 3-phosphate (12-methyl-tridecanoyl, iso-C14) | cytosol | 2.3.1.51 | WP_000965712.1 or EC2848050_RS17090 | -
isotetradecanoyl-phosphatidate cytidylyltransferase | CTP + H+ + 1,2-diisotetradecanoyl-sn-glycerol 3-phosphate (12-methyl-tridecanoyl, iso-C14) -> CDP-1,2-diisotetradecanoylglycerol (12-methyl-tridecanoyl, iso-C14) + Diphosphate | cytosol | 2.7.7.41 | EC2848050_RS00880 or EC2848050_RS07920 or WP_000922446.1 | -
isotetradecanoyl-CDPdiacylglycerolsn-glycerol-3-phosphate 3-phosphatidyltransferase | CDP-1,2-diisotetradecanoylglycerol (12-methyl-tridecanoyl, iso-C14) + Glycerol 3-phosphate -> CMP + H+ + Phosphatidylglycerophosphate (12-methyltridecanoyl, iso-C14) | cytosol | 2.7.8.5 | WP_001160187.1 or EC2848050_RS07915 or EC2848050_RS10590 | -
isotetradecanoyl-Phosphatidylglycerophosphate phosphohydrolase | H2O + Phosphatidylglycerophosphate (12-methyltridecanoyl, iso-C14) -> Phosphatidylglycerol (12-methyltridecanoyl, iso-C14) + phosphate | cytosol | 3.1.3.27 | (WP_000154044.1 or EC2848050_RS01985) or (EC2848050_RS07400 or WP_001256538.1) | -
isotetradecanoyl-CDPdiacylglycerol-serine O-phosphatidyltransferase | CDP-1,2-diisotetradecanoylglycerol (12-methyl-tridecanoyl, iso-C14) + L-serine -> CMP + H+ + Phosphatidylserine (12-methyl-tridecanoyl, iso-C14) | cytosol | 2.7.8.8 | EC2848050_RS14605 | -
isotetradecanoyl-phosphatidylserine decarboxylase | H+ + Phosphatidylserine (12-methyl-tridecanoyl, iso-C14) -> CO2 + Phosphatidylethanolamine (12-methyl-tridecanoyl, iso-C14) | cytosol | 4.1.1.65 | EC2848050_RS23115 | -
isopentadecanoyl-glycerol-3-phosphate O-acyltransferase | Glycerol 3-phosphate + H+ + fa3coa,Iso-C15:0 CoA Isopentadecanoyl-CoA -> 1-isopentadecanoyl-sn-glycerol 3-phosphate (13-methyl-tetradecanoyl, iso-C15) + CoA | cytosol | 2.3.1.15 | (EC2848050_RS22405 or WP_001272796.1) or (EC2848050_RS06065 and EC2848050_RS17295) | -
isopentadecanoyl-1-acylglycerol-3-phosphate O-acyltransferase | 1-isopentadecanoyl-sn-glycerol 3-phosphate (13-methyl-tetradecanoyl, iso-C15) + fa3coa,Iso-C15:0 CoA Isopentadecanoyl-CoA -> CoA + H+ + 1,2-diisopentadecanoyl-sn-glycerol 3-phosphate (13-methyl-tetradecanoyl, iso-C15) | cytosol | 2.3.1.51 | WP_000965712.1 or EC2848050_RS17090 | -
isopentadecanoyl-phosphatidate cytidylyltransferase | CTP + H+ + 1,2-diisopentadecanoyl-sn-glycerol 3-phosphate (13-methyl-tetradecanoyl, iso-C15) -> CDP-1,2-diisopentadecanoylglycerol (13-methyl-tetradecanoyl, iso-C15) + Diphosphate | cytosol | 2.7.7.41 | EC2848050_RS07920 or EC2848050_RS00880 or WP_000922446.1 | -
isopentadecanoyl-CDPdiacylglycerolsn-glycerol-3-phosphate 3-phosphatidyltransferase | CDP-1,2-diisopentadecanoylglycerol (13-methyl-tetradecanoyl, iso-C15) + Glycerol 3-phosphate -> CMP + H+ + Phosphatidylglycerophosphate (13-methyltetradecanoyl, iso-C15) | cytosol | 2.7.8.5 | EC2848050_RS10590 or EC2848050_RS07915 or WP_001160187.1 | -
isopentadecanoyl-Phosphatidylglycerophosphate phosphohydrolase | H2O + Phosphatidylglycerophosphate (13-methyltetradecanoyl, iso-C15) -> Phosphatidylglycerol (13-methyltetradecanoyl, iso-C15) + phosphate | cytosol | 3.1.3.27 | (EC2848050_RS01985 or WP_000154044.1) or (EC2848050_RS07400 or WP_001256538.1) | -
isopentadecanoyl-CDPdiacylglycerol-serine O-phosphatidyltransferase | CDP-1,2-diisopentadecanoylglycerol (13-methyl-tetradecanoyl, iso-C15) + L-serine -> CMP + H+ + Phosphatidylserine (13-methyl-tetradecanoyl, iso-C15) | cytosol | 2.7.8.8 | EC2848050_RS14605 | -
isopentadecanoyl-phosphatidylserine decarboxylase | H+ + Phosphatidylserine (13-methyl-tetradecanoyl, iso-C15) -> CO2 + Phosphatidylethanolamine (13-methyl-tetradecanoyl, iso-C15) | cytosol | 4.1.1.65 | EC2848050_RS23115 | -
isohexadecanoyl-glycerol-3-phosphate O-acyltransferase | Glycerol 3-phosphate + H+ + fa6coa,Iso-C16:0 CoA Isohexadecanoyl-CoA -> 1-isohexadecanoyl-sn-glycerol 3-phosphate (14-methyl-pentadecanoyl, iso-C16) + CoA | cytosol | 2.3.1.15 | (WP_001272796.1 or EC2848050_RS22405) or (EC2848050_RS17295 and EC2848050_RS06065) | -
isohexadecanoyl-1-acylglycerol-3-phosphate O-acyltransferase | 1-isohexadecanoyl-sn-glycerol 3-phosphate (14-methyl-pentadecanoyl, iso-C16) + fa6coa,Iso-C16:0 CoA Isohexadecanoyl-CoA -> CoA + H+ + 1,2-diisohexadecanoyl-sn-glycerol 3-phosphate (14-methyl-pentadecanoyl, iso-C16) | cytosol | 2.3.1.51 | EC2848050_RS17090 or WP_000965712.1 | -
isohexadecanoyl-phosphatidate cytidylyltransferase | CTP + H+ + 1,2-diisohexadecanoyl-sn-glycerol 3-phosphate (14-methyl-pentadecanoyl, iso-C16) -> CDP-1,2-diisohexadecanoylglycerol (14-methyl-pentadecanoyl, iso-C16) + Diphosphate | cytosol | 2.7.7.41 | WP_000922446.1 or EC2848050_RS07920 or EC2848050_RS00880 | -
isohexadecanoyl-CDPdiacylglycerolsn-glycerol-3-phosphate 3-phosphatidyltransferase | CDP-1,2-diisohexadecanoylglycerol (14-methyl-pentadecanoyl, iso-C16) + Glycerol 3-phosphate -> CMP + H+ + Phosphatidylglycerophosphate (14-methylpentadecanoyl, iso-C16) | cytosol | 2.7.8.5 | EC2848050_RS07915 or WP_001160187.1 or EC2848050_RS10590 | -
isohexadecanoyl-Phosphatidylglycerophosphate phosphohydrolase | H2O + Phosphatidylglycerophosphate (14-methylpentadecanoyl, iso-C16) -> Phosphatidylglycerol (14-methylpentadecanoyl, iso-C16) + phosphate | cytosol | 3.1.3.27 | (WP_000154044.1 or EC2848050_RS01985) or (EC2848050_RS07400 or WP_001256538.1) | -
isohexadecanoyl-CDPdiacylglycerol-serine O-phosphatidyltransferase | CDP-1,2-diisohexadecanoylglycerol (14-methyl-pentadecanoyl, iso-C16) + L-serine -> CMP + H+ + Phosphatidylserine (14-methyl-pentadecanoyl, iso-C16) | cytosol | 2.7.8.8 | EC2848050_RS14605 | -
isohexadecanoyl-phosphatidylserine decarboxylase | H+ + Phosphatidylserine (14-methyl-pentadecanoyl, iso-C16) -> CO2 + Phosphatidylethanolamine (14-methyl-pentadecanoyl, iso-C16) | cytosol | 4.1.1.65 | EC2848050_RS23115 | -
isoheptadecanoyl-glycerol-3-phosphate O-acyltransferase | Glycerol 3-phosphate + fa11coa, Iso-C17:0 CoA Isoheptadecanoyl-CoA -> 1-isoheptadecanoyl-sn-glycerol 3-phosphate (15-methyl-hexadecanoyl, iso-C17) + CoA | cytosol | 2.3.1.15 | (EC2848050_RS22405 or WP_001272796.1) or (EC2848050_RS17295 and EC2848050_RS06065) | -
isoheptadecanoyl-1-acylglycerol-3-phosphate O-acyltransferase | 1-isoheptadecanoyl-sn-glycerol 3-phosphate (15-methyl-hexadecanoyl, iso-C17) + fa11coa, Iso-C17:0 CoA Isoheptadecanoyl-CoA -> CoA + 1,2-diisoheptadecanoyl-sn-glycerol 3-phosphate (15-methyl-hexadecanoyl, iso-C17) | cytosol | 2.3.1.51 | EC2848050_RS17090 or WP_000965712.1 | -
isoheptadecanoyl-phosphatidate cytidylyltransferase | CTP + H+ + 1,2-diisoheptadecanoyl-sn-glycerol 3-phosphate (15-methyl-hexadecanoyl, iso-C17) -> CDP-1,2-diisoheptadecanoylglycerol (15-methyl-hexadecanoyl, iso-C17) + Diphosphate | cytosol | 2.7.7.41 | EC2848050_RS07920 or EC2848050_RS00880 or WP_000922446.1 | -
isoheptadecanoyl-CDPdiacylglycerolsn-glycerol-3-phosphate 3-phosphatidyltransferase | CDP-1,2-diisoheptadecanoylglycerol (15-methyl-hexadecanoyl, iso-C17) + Glycerol 3-phosphate -> CMP + H+ + Phosphatidylglycerophosphate (15-methyl-hexadecanoyl, iso-C17) | cytosol | 2.7.8.5 | EC2848050_RS10590 or WP_001160187.1 or EC2848050_RS07915 | -
isoheptadecanoyl-Phosphatidylglycerophosphate phosphohydrolase | H2O + Phosphatidylglycerophosphate (15-methyl-hexadecanoyl, iso-C17) -> Phosphatidylglycerol (15-methyl-hexadecanoyl, iso-C17) + phosphate | cytosol | 3.1.3.27 | (WP_000154044.1 or EC2848050_RS01985) or (EC2848050_RS07400 or WP_001256538.1) | -
isoheptadecanoyl-CDPdiacylglycerol-serine O-phosphatidyltransferase | CDP-1,2-diisoheptadecanoylglycerol (15-methyl-hexadecanoyl, iso-C17) + L-serine -> CMP + H+ + Phosphatidylserine (15-methyl-hexadecanoyl, iso-C17) | cytosol | 2.7.8.8 | EC2848050_RS14605 | -
isoheptadecanoyl-phosphatidylserine decarboxylase | H+ + Phosphatidylserine (15-methyl-hexadecanoyl, iso-C17) -> CO2 + Phosphatidylethanolamine (15-methyl-hexadecanoyl, iso-C17) | cytosol | 4.1.1.65 | EC2848050_RS23115 | -
Glycerol-3-Phosphate Dehydrogenase (NAD) | Glycerol 3-phosphate + NAD+ <-> Dihydroxyacetone phosphate + H+ + NADH | cytosol | 1.1.1.94 | EC2848050_RS20010 or EC2848050_RS20010 | -
Alkaline Phosphatase | Dihydroxyacetone phosphate + H2O -> glycerone + phosphate | cytosol | 3.1.3.1 | EC2848050_RS01805 or WP_001716217.1 | -
Acyl-CoA:glycerone-phosphate O-acyltransferase | Acyl coenzyme A + Dihydroxyacetone phosphate <-> 1-acylglycerone 3-phosphate(2-) + CoA + H+ | cytosol | - | WP_001472697.1 or EC2848050_RS22230 | -
glycerol-3-phosphate dehydrogenase (NADP) | Glycerol 3-phosphate + NADP+ -> Dihydroxyacetone phosphate + H+ + NADPH | cytosol | 1.1.1.94 | EC2848050_RS20010 or EC2848050_RS20010 | -
glycerol-3-phosphate dehydrogenase (ubiquinone-8) | Glycerol 3-phosphate + Ubiquinone-8 -> Dihydroxyacetone phosphate + Ubiquinol-8 | cytosol | 1.1.99.5 | WP_000448139.1 | -
glycerol-3-phosphate dehydrogenase (menaquinone-8) | Glycerol 3-phosphate + Menaquinone 8 -> Dihydroxyacetone phosphate + Menaquinol 8 | cytosol | 1.1.99.5 | EC2848050_RS18995 or ((WP_001209921.1 or EC2848050_RS12280) and (WP_000857257.1 or EC2848050_RS12275)) | -
glycerol-3-phosphate dehydrogenase (demethylmenaquinone-8) | 2-Demethylmenaquinone 8 + Glycerol 3-phosphate -> 2-Demethylmenaquinol 8 + Dihydroxyacetone phosphate | cytosol | 1.1.99.5 | EC2848050_RS18995 or ((WP_001209921.1 or EC2848050_RS12280) and (EC2848050_RS12275 or WP_000857257.1)) | -
glycerol 3 phosphate dehydrogenase FAD irreversible | FAD + Glycerol 3-phosphate -> Dihydroxyacetone phosphate + FADH2 | cytosol | - | (WP_001209921.1 or EC2848050_RS12280) or EC2848050_RS18995 or (EC2848050_RS12275 or WP_000857257.1) or WP_000448139.1 | -
Glycerophosphodiester glycerophosphohydrolase | Glycerophosphodiester + H2O <-> Glycerol 3-phosphate + H+ + alcohol | cytosol | - | WP_001716990.1 | -
Glycerol:NADP+ Oxidoreductase | Glycerol + NADP+ <-> D-Glyceraldehyde + H+ + NADPH | cytosol | 1.1.1.72 | WP_001058807.1 | -
Phosphatidylserine syntase (n-C14:0) | CDP-1,2-ditetradecanoylglycerol + L-serine -> CMP + H+ + phosphatidylserine (ditetradecanoyl, n-C14:0) | cytosol | 2.7.8.8 | EC2848050_RS14605 | -
Phosphatidylserine decarboxylase (n-C14:0) | H+ + phosphatidylserine (ditetradecanoyl, n-C14:0) -> CO2 + phosphatidylethanolamine (ditetradecanoyl, n-C14:0) | cytosol | 4.1.1.65 | EC2848050_RS23115 | -
N-Acyl-L-amino-acid amidohydrolase | N-Acyl-L-amino acid + H2O <-> R total + H+ + L-2-Amino acid | cytosol | - | WP_001277809.1 | -
6-carboxyhexanoate-CoA ligase | ATP + CoA + Pimelate -> AMP + Pimeloyl-CoA + Diphosphate | cytosol | 6.2.1.14 | - | -
diacylglycerol kinase (n-C12:0) | 1,2-Diacyl-sn-glycerol (didodecanoyl, n-C12:0) + ATP -> ADP + H+ + 1,2-didodecanoyl-sn-glycerol 3-phosphate | cytosol | 2.7.1.107 | WP_000002907.1 or EC2848050_RS22410 | -
diacylglycerol kinase (n-C14:0) | 1,2-Diacyl-sn-glycerol (ditetradecanoyl, n-C14:0) + ATP -> ADP + H+ + 1,2-ditetradecanoyl-sn-glycerol 3-phosphate | cytosol | 2.7.1.107 | EC2848050_RS22410 or WP_000002907.1 | -
diacylglycerol kinase (n-C14:1) | 1,2-Diacyl-sn-glycerol (ditetradec-7-enoyl, n-C14:1) + ATP -> ADP + H+ + 1,2-ditetradec-7-enoyl-sn-glycerol 3-phosphate | cytosol | 2.7.1.107 | WP_000002907.1 or EC2848050_RS22410 | -
diacylglycerol kinase (n-C16:0) | 1,2-Diacyl-sn-glycerol (dihexadecanoyl, n-C16:0) + ATP -> ADP + H+ + 1,2-dihexadecanoyl-sn-glycerol 3-phosphate | cytosol | 2.7.1.107 | EC2848050_RS22410 or WP_000002907.1 | -
diacylglycerol kinase (n-C16:1) | 1,2-Diacyl-sn-glycerol (dihexadec-9-enoyl, n-C16:1) + ATP -> ADP + H+ + 1,2-dihexadec-9-enoyl-sn-glycerol 3-phosphate | cytosol | 2.7.1.107 | EC2848050_RS22410 or WP_000002907.1 | -
diacylglycerol kinase (n-C18:0) | 1,2-Diacyl-sn-glycerol (dioctadecanoyl, n-C18:0) + ATP -> ADP + H+ + 1,2-dioctadecanoyl-sn-glycerol 3-phosphate | cytosol | 2.7.1.107 | EC2848050_RS22410 or WP_000002907.1 | -
diacylglycerol kinase (n-C18:1) | 1,2-Diacyl-sn-glycerol (dioctadec-11-enoyl, n-C18:1) + ATP -> ADP + H+ + 1,2-dioctadec-11-enoyl-sn-glycerol 3-phosphate | cytosol | 2.7.1.107 | WP_000002907.1 or EC2848050_RS22410 | -
Ethanolamine-Phosphate Cytidylyltransferase | (2-Aminoethyl)phosphonate + CTP + H+ -> CMP-2-aminoethylphosphonate + Diphosphate | cytosol | 2.7.7.14 | EC2848050_RS03505 | -
Glycerol 1,2-cyclic phosphate 2-glycerophosphohydrolase | Glycerol 1,2-cyclic phosphate + H2O <-> DL-Glyceryl 1-phosphate | cytosol | - | WP_001716990.1 | -
Glycerophosphodiester Phosphodiesterase (Glycerophosphocholine) | sn-Glycero-3-phosphocholine + H2O -> Choline + Glycerol 3-phosphate + H+ | cytosol | 3.1.4.2, 3.1.4.46 | (WP_000768973.1 or EC2848050_RS19115) or EC2848050_RS12265 or WP_001716990.1 | -
Choline dehydrogenase (NADP) | Choline + NADP+ <-> betaine aldehyde + H+ + NADPH | cytosol | - | EC2848050_RS23695 or WP_001389176.1 or EC2848050_RS08165 or EC2848050_RS01520 or EC2848050_RS19900 or EC2848050_RS07195 or WP_001443420.1 or WP_000737352.1 | -
Phosphatidylcholine:Sterol O-Acyltransferase | cholesterol + Phosphatidylcholine -> lysophosphatidylcholine + cholesterol ester | cytosol | 2.3.1.43 | WP_001297522.1 or EC2848050_RS04180 | -
Lysolecithin 2,3-acylmutase | 2-Acyl-Sn-Glycero-3-Phosphocholine <-> lysophosphatidylcholine | cytosol | - | WP_000071134.1 or EC2848050_RS18000 | -
anteisoheptadecanoyl-Diacylglycerol kinase | 1,2-Dianteisoheptadecanoyl-sn-glycerol + ATP -> ADP + H+ + 1,2-dianteisoheptadecanoyl-sn-glycerol 3-phosphate (14-methyl-hexadecanoyl, anteiso-C17) | cytosol | 2.7.1.107 | WP_000002907.1 or EC2848050_RS22410 | -
anteisopentadecanoyl-Diacylglycerol kinase | 1,2-Dianteisopentadecanoyl-sn-glycerol + ATP -> ADP + H+ + 1,2-dianteisopentadecanoyl-sn-glycerol 3-phosphate (12-methyl-tetradecanoyl, anteiso-C15) | cytosol | 2.7.1.107 | EC2848050_RS22410 or WP_000002907.1 | -
isoheptadecanoyl-Diacylglycerol kinase | 1,2-Diisoheptadecanoyl-sn-glycerol + ATP -> ADP + H+ + 1,2-diisoheptadecanoyl-sn-glycerol 3-phosphate (15-methyl-hexadecanoyl, iso-C17) | cytosol | 2.7.1.107 | EC2848050_RS22410 or WP_000002907.1 | -
isohexadecanoyl-Diacylglycerol kinase | 1,2-Diisohexadecanoyl-sn-glycerol + ATP -> ADP + H+ + 1,2-diisohexadecanoyl-sn-glycerol 3-phosphate (14-methyl-pentadecanoyl, iso-C16) | cytosol | 2.7.1.107 | EC2848050_RS22410 or WP_000002907.1 | -
isopentadecanoyl-Diacylglycerol kinase | 1,2-Diisopentadecanoyl-sn-glycerol + ATP -> ADP + H+ + 1,2-diisopentadecanoyl-sn-glycerol 3-phosphate (13-methyl-tetradecanoyl, iso-C15) | cytosol | 2.7.1.107 | WP_000002907.1 or EC2848050_RS22410 | -
isotetradecanoyl-Diacylglycerol kinase | 1,2-Diisotetradecanoyl-sn-glycerol + ATP -> ADP + H+ + 1,2-diisotetradecanoyl-sn-glycerol 3-phosphate (12-methyl-tridecanoyl, iso-C14) | cytosol | 2.7.1.107 | WP_000002907.1 or EC2848050_RS22410 | -
Lysophospholipase L1 (2-acylglycerophosphoethanolamine, n-C12:0) | 1-Acyl-sn-glycero-3-phosphoethanolamine (n-C12:0) + H2O -> laurate + sn-Glycero-3-phosphoethanolamine + H+ | cytosol | 3.1.1.5 | EC2848050_RS21235 or WP_000487654.1 | -
Glycerophosphodiester phosphodiesterase (Glycerophosphoethanolamine) | sn-Glycero-3-phosphoethanolamine + H2O -> Ethanolamine + Glycerol 3-phosphate + H+ | cytosol | 3.1.4.46 | (EC2848050_RS19115 or WP_000768973.1) or EC2848050_RS12265 or WP_001716990.1 | -
Lysophospholipase L1 (2-acylglycerophosphoethanolamine, n-C14:0) | 1-Acyl-sn-glycero-3-phosphoethanolamine (n-C14:0) + H2O -> sn-Glycero-3-phosphoethanolamine + H+ + tetradecanoate (n-C14:0) | cytosol | 3.1.1.5 | WP_000487654.1 or EC2848050_RS21235 | -
Lysophospholipase L1 (2-acylglycerophosphoethanolamine, n-C14:1) | 1-Acyl-sn-glycero-3-phosphoethanolamine (n-C14:1) + H2O -> sn-Glycero-3-phosphoethanolamine + H+ + tetradecenoate (n-C14:1) | cytosol | 3.1.1.5 | WP_000487654.1 or EC2848050_RS21235 | -
Lysophospholipase L1 (2-acylglycerophosphoethanolamine, n-C16:0) | 1-Acyl-sn-glycero-3-phosphoethanolamine (n-C16:0) + H2O -> sn-Glycero-3-phosphoethanolamine + H+ + Hexadecanoate (n-C16:0) | cytosol | 3.1.1.5 | WP_000487654.1 or EC2848050_RS21235 | -
Lysophospholipase L1 (2-acylglycerophosphoethanolamine, n-C16:1) | 1-Acyl-sn-glycero-3-phosphoethanolamine (n-C16:1) + H2O -> sn-Glycero-3-phosphoethanolamine + H+ + Hexadecenoate (n-C16:1) | cytosol | 3.1.1.5 | WP_000487654.1 or EC2848050_RS21235 | -
Lysophospholipase L1 (2-acylglycerophosphoethanolamine, n-C18:0) | 1-Acyl-sn-glycero-3-phosphoethanolamine (n-C18:0) + H2O -> sn-Glycero-3-phosphoethanolamine + H+ + octadecanoate (n-C18:0) | cytosol | 3.1.1.5 | WP_000487654.1 or EC2848050_RS21235 | -
Lysophospholipase L1 (2-acylglycerophosphoethanolamine, n-C18:1) | 1-Acyl-sn-glycero-3-phosphoethanolamine (n-C18:1) + H2O -> sn-Glycero-3-phosphoethanolamine + H+ + octadecenoate (n-C18:1) | cytosol | 3.1.1.5 | WP_000487654.1 or EC2848050_RS21235 | -
Lysophospholipase L1 (2-acylglycerophosphoglycerol, n-C12:0) | 1-Acyl-sn-glycero-3-phosphoglycerol (n-C12:0) + H2O -> laurate + Glycerophosphoglycerol + H+ | cytosol | 3.1.1.5 | EC2848050_RS21235 or WP_000487654.1 | -
Glycerophosphodiester phosphodiesterase (Glycerophosphoglycerol) | Glycerophosphoglycerol + H2O -> Glycerol 3-phosphate + Glycerol + H+ | cytosol | 3.1.4.46 | (EC2848050_RS19115 or WP_000768973.1) or EC2848050_RS12265 | -
Lysophospholipase L1 (2-acylglycerophosphoglycerol, n-C14:0) | 1-Acyl-sn-glycero-3-phosphoglycerol (n-C14:0) + H2O -> Glycerophosphoglycerol + H+ + tetradecanoate (n-C14:0) | cytosol | 3.1.1.5 | EC2848050_RS21235 or WP_000487654.1 | -
Lysophospholipase L1 (2-acylglycerophosphoglycerol, n-C14:1) | 1-Acyl-sn-glycero-3-phosphoglycerol (n-C14:1) + H2O -> Glycerophosphoglycerol + H+ + tetradecenoate (n-C14:1) | cytosol | 3.1.1.5 | EC2848050_RS21235 or WP_000487654.1 | -
Lysophospholipase L1 (2-acylglycerophosphoglycerol, n-C16:0) | 1-Acyl-sn-glycero-3-phosphoglycerol (n-C16:0) + H2O -> Glycerophosphoglycerol + H+ + Hexadecanoate (n-C16:0) | cytosol | 3.1.1.5 | WP_000487654.1 or EC2848050_RS21235 | -
Lysophospholipase L1 (2-acylglycerophosphoglycerol, n-C16:1) | 1-Acyl-sn-glycero-3-phosphoglycerol (n-C16:1) + H2O -> Glycerophosphoglycerol + H+ + Hexadecenoate (n-C16:1) | cytosol | 3.1.1.5 | WP_000487654.1 or EC2848050_RS21235 | -
Lysophospholipase L1 (2-acylglycerophosphoglycerol, n-C18:0) | 1-Acyl-sn-glycero-3-phosphoglycerol (n-C18:0) + H2O -> Glycerophosphoglycerol + H+ + octadecanoate (n-C18:0) | cytosol | 3.1.1.5 | WP_000487654.1 or EC2848050_RS21235 | -
Lysophospholipase L1 (2-acylglycerophosphoglycerol, n-C18:1) | 1-Acyl-sn-glycero-3-phosphoglycerol (n-C18:1) + H2O -> Glycerophosphoglycerol + H+ + octadecenoate (n-C18:1) | cytosol | 3.1.1.5 | WP_000487654.1 or EC2848050_RS21235 | -
Lysophospholipase L2 (2-acylglycerophosphotidate, n-C12:0) | 2-dodecanoyl-sn-glycerol 3-phosphate + H2O -> laurate + Glycerol 3-phosphate + 2 H+ | cytosol | 3.1.1.5 | WP_000487654.1 or EC2848050_RS21235 | -
Lysophospholipase L2 (2-acylglycerophosphotidate, n-C14:0) | 2-tetradecanoyl-sn-glycerol 3-phosphate + H2O -> Glycerol 3-phosphate + 2 H+ + tetradecanoate (n-C14:0) | cytosol | 3.1.1.5 | WP_000487654.1 or EC2848050_RS21235 | -
Lysophospholipase L2 (2-acylglycerophosphotidate, n-C14:1) | 2-tetradec-7-enoyl-sn-glycerol 3-phosphate + H2O -> Glycerol 3-phosphate + 2 H+ + tetradecenoate (n-C14:1) | cytosol | 3.1.1.5 | EC2848050_RS21235 or WP_000487654.1 | -
Lysophospholipase L2 (2-acylglycerophosphotidate, n-C16:0) | 2-hexadecanoyl-sn-glycerol 3-phosphate + H2O -> Glycerol 3-phosphate + 2 H+ + Hexadecanoate (n-C16:0) | cytosol | 3.1.1.5 | WP_000487654.1 or EC2848050_RS21235 | -
Lysophospholipase L2 (2-acylglycerophosphotidate, n-C16:1) | 2-hexadec-9-enoyl-sn-glycerol 3-phosphate + H2O -> Glycerol 3-phosphate + 2 H+ + Hexadecenoate (n-C16:1) | cytosol | 3.1.1.5 | EC2848050_RS21235 or WP_000487654.1 | -
Lysophospholipase L2 (2-acylglycerophosphotidate, n-C18:0) | 2-octadecanoyl-sn-glycerol 3-phosphate + H2O -> Glycerol 3-phosphate + 2 H+ + octadecanoate (n-C18:0) | cytosol | 3.1.1.5 | EC2848050_RS21235 or WP_000487654.1 | -
Lysophospholipase L2 (2-acylglycerophosphotidate, n-C18:1) | 2-octadec-11-enoyl-sn-glycerol 3-phosphate + H2O -> Glycerol 3-phosphate + 2 H+ + octadecenoate (n-C18:1) | cytosol | 3.1.1.5 | EC2848050_RS21235 or WP_000487654.1 | -
Lysophospholipase L2 (2-acylglycerophosphoethanolamine, n-C12:0) | 2-Acyl-sn-glycero-3-phosphoethanolamine (n-C12:0) + H2O -> laurate + sn-Glycero-3-phosphoethanolamine + H+ | cytosol | 3.1.1.5 | EC2848050_RS21235 or WP_000487654.1 | -
Lysophospholipase L2 (2-acylglycerophosphoethanolamine, n-C14:0) | 2-Acyl-sn-glycero-3-phosphoethanolamine (n-C14:0) + H2O -> sn-Glycero-3-phosphoethanolamine + H+ + tetradecanoate (n-C14:0) | cytosol | 3.1.1.5 | EC2848050_RS21235 or WP_000487654.1 | -
Lysophospholipase L2 (2-acylglycerophosphoethanolamine, n-C14:1) | 2-Acyl-sn-glycero-3-phosphoethanolamine (n-C14:1) + H2O -> sn-Glycero-3-phosphoethanolamine + H+ + tetradecenoate (n-C14:1) | cytosol | 3.1.1.5 | WP_000487654.1 or EC2848050_RS21235 | -
Lysophospholipase L2 (2-acylglycerophosphoethanolamine, n-C16:0) | 2-Acyl-sn-glycero-3-phosphoethanolamine (n-C16:0) + H2O -> sn-Glycero-3-phosphoethanolamine + H+ + Hexadecanoate (n-C16:0) | cytosol | 3.1.1.5 | EC2848050_RS21235 or WP_000487654.1 | -
Lysophospholipase L2 (2-acylglycerophosphoethanolamine, n-C16:1) | 2-Acyl-sn-glycero-3-phosphoethanolamine (n-C16:1) + H2O -> sn-Glycero-3-phosphoethanolamine + H+ + Hexadecenoate (n-C16:1) | cytosol | 3.1.1.5 | WP_000487654.1 or EC2848050_RS21235 | -
Lysophospholipase L2 (2-acylglycerophosphoethanolamine, n-C18:0) | 2-Acyl-sn-glycero-3-phosphoethanolamine (n-C18:0) + H2O -> sn-Glycero-3-phosphoethanolamine + H+ + octadecanoate (n-C18:0) | cytosol | 3.1.1.5 | WP_000487654.1 or EC2848050_RS21235 | -
Lysophospholipase L2 (2-acylglycerophosphoethanolamine, n-C18:1) | 2-Acyl-sn-glycero-3-phosphoethanolamine (n-C18:1) + H2O -> sn-Glycero-3-phosphoethanolamine + H+ + octadecenoate (n-C18:1) | cytosol | 3.1.1.5 | WP_000487654.1 or EC2848050_RS21235 | -
Lysophospholipase L2 (2-acylglycerophosphoglycerol, n-C12:0) | 2-Acyl-sn-glycero-3-phosphoglycerol (n-C12:0) + H2O -> laurate + Glycerophosphoglycerol + H+ | cytosol | 3.1.1.5 | EC2848050_RS21235 or WP_000487654.1 | -
Lysophospholipase L2 (2-acylglycerophosphoglycerol, n-C14:0) | 2-Acyl-sn-glycero-3-phosphoglycerol (n-C14:0) + H2O -> Glycerophosphoglycerol + H+ + tetradecanoate (n-C14:0) | cytosol | 3.1.1.5 | EC2848050_RS21235 or WP_000487654.1 | -
Lysophospholipase L2 (2-acylglycerophosphoglycerol, n-C14:1) | 2-Acyl-sn-glycero-3-phosphoglycerol (n-C14:1) + H2O -> Glycerophosphoglycerol + H+ + tetradecenoate (n-C14:1) | cytosol | 3.1.1.5 | WP_000487654.1 or EC2848050_RS21235 | -
Lysophospholipase L2 (2-acylglycerophosphoglycerol, n-C16:0) | 2-Acyl-sn-glycero-3-phosphoglycerol (n-C16:0) + H2O -> Glycerophosphoglycerol + H+ + Hexadecanoate (n-C16:0) | cytosol | 3.1.1.5 | WP_000487654.1 or EC2848050_RS21235 | -
Lysophospholipase L2 (2-acylglycerophosphoglycerol, n-C16:1) | 2-Acyl-sn-glycero-3-phosphoglycerol (n-C16:1) + H2O -> Glycerophosphoglycerol + H+ + Hexadecenoate (n-C16:1) | cytosol | 3.1.1.5 | WP_000487654.1 or EC2848050_RS21235 | -
Lysophospholipase L2 (2-acylglycerophosphoglycerol, n-C18:0) | 2-Acyl-sn-glycero-3-phosphoglycerol (n-C18:0) + H2O -> Glycerophosphoglycerol + H+ + octadecanoate (n-C18:0) | cytosol | 3.1.1.5 | WP_000487654.1 or EC2848050_RS21235 | -
Lysophospholipase L2 (2-acylglycerophosphoglycerol, n-C18:1) | 2-Acyl-sn-glycero-3-phosphoglycerol (n-C18:1) + H2O -> Glycerophosphoglycerol + H+ + octadecenoate (n-C18:1) | cytosol | 3.1.1.5 | WP_000487654.1 or EC2848050_RS21235 | -
Serine-phosphoethanolamine ethanolaminephosphohydrolase | H2O + Serine phosphoethanolamine <-> O-phosphonatoethanaminium(1-) + H+ + L-serine | cytosol | - | EC2848050_RS17150 | -
Phosphoethanolamine Cytidyltransferase | CTP + O-phosphonatoethanaminium(1-) + H+ -> CDP-ethanolamine(1-) + Diphosphate | cytosol | 2.7.7.14 | EC2848050_RS03505 | -
Alkyl Acylglycerol Phosphoethanolamine Transferase | 1-alkyl 2-acylglycerol + CDP-ethanolamine(1-) + H+ -> 1-alkyl 2-acylglycerol 3-phosphoethanolamine + CMP + H2O | cytosol | - | WP_000964131.1 or EC2848050_RS00435 | -
S-Adenosyl-L-Methionine:Ethanolamine-Phosphate N-Methyltransferase | S-Adenosyl-L-methionine + O-phosphonatoethanaminium(1-) <-> N-methylethanolaminium phosphate(1-) + S-Adenosyl-L-homocysteine + H+ | cytosol | 2.1.1.103 | WP_001296983.1 | -
CTP:N-methylethanolamine-phosphate cytidylyltransferase | N-methylethanolaminium phosphate(1-) + CTP + H+ <-> CDP-N-methylethanolamine + Diphosphate | cytosol | - | EC2848050_RS15460 or WP_000246138.1 | -

Subsystem: Glycerophospholipid metabolism